One subsystem of 1262779.0 (lanl/friendlyNets), a genome-scale metabolic model of Clostridium sp. CAG:217: 7 reactions and 9 genes.
The model file names no subsystems; reactions are grouped by the subsystem or pathway that their identifiers have in BiGG, VMH, KEGG or MetaCyc, so a group may be only a fragment of its pathway.

reaction | equation | compartment | EC | gene rule | PMID
ATP:2-dehydro-3-deoxy-D-gluconate 6-phosphotransferase | 2-keto-3-deoxygluconate + ATP → ADP + H+ + 2-Keto-3-deoxy-6-phosphogluconate | cytosol | 2.7.1.178, 2.7.1.45 | CDB52253.1 | -
2-dehydro-3-deoxy-D-gluconate-6-phosphate D-glyceraldehyde-3-phosphate-lyase | 2-Keto-3-deoxy-6-phosphogluconate ⇌ Pyruvate + Glyceraldehyde3-phosphate | cytosol | 4.1.2.-, 4.1.2.14 | CDB52252.1 | -
Sedoheptulose-7-phosphate:D-glyceraldehyde-3-phosphate glycolaldehyde transferase | Sedoheptulose7-phosphate + Glyceraldehyde3-phosphate ⇌ ribose-5-phosphate + D-Xylulose5-phosphate | cytosol | 2.2.1.1 | CDB52472.1 or CDB52342.1 or CDB52471.1 or CDB52343.1 | -
D-ribose-5-phosphate aldose-ketose-isomerase | ribose-5-phosphate ⇌ D-Ribulose5-phosphate | cytosol | 5.3.1.6 | CDB52053.1 | -
D-Ribulose-5-phosphate 3-epimerase | D-Ribulose5-phosphate ⇌ D-Xylulose5-phosphate | cytosol | 5.1.3.1 | CDB51939.1 | -
ATP:D-ribose-5-phosphate diphosphotransferase | ATP + ribose-5-phosphate ⇌ AMP + H+ + PRPP | cytosol | 2.7.6.1 | CDB51479.1 | -
sedoheptulose-7-phosphate:D-glyceraldehyde-3-phosphate glyceronetransferase | D-fructose-6-phosphate + D-Erythrose4-phosphate → Glyceraldehyde3-phosphate + Sedoheptulose7-phosphate | cytosol | 2.2.1.2 | - | -

Genes: CDB52252.1, CDB52053.1, CDB52253.1, CDB51939.1, CDB51479.1, CDB52472.1, CDB52342.1, CDB52471.1, CDB52343.1

Subsystem: Pentose phosphate pathway